Terpenoid backbone biosynthesis in an organism or community that the file does not name
Subsystem of SRR9219895.asm1 (Gibbons-Lab/2021_microbiome_course_data), a genome-scale metabolic model of an organism or community that the file does not name. It holds 3 reactions and 2 genes.
The model file names no subsystems; reactions are grouped by the subsystem or pathway that their identifiers have in BiGG, VMH, KEGG or MetaCyc, so a group may be only a fragment of its pathway.

- Geranylgeranyl diphosphate + Isopentenyl diphosphate => All trans Pentaprenyl diphosphate + Diphosphate in the cytosol. Geranylgeranyltranstransferase (EC 2.5.1.81), encoded by k141_132_36 or k141_87_17.
- Isopentenyl diphosphate + All trans Pentaprenyl diphosphate => All trans Hexaprenyl diphosphate + Diphosphate in the cytosol. Trans pentaprenyltranstransferase (EC 2.5.1.-), encoded by k141_87_17.
- 2-C-methyl-D-erythritol 2,4-cyclodiphosphate + Reduced ferredoxin + H+ <=> Oxidized ferredoxin + 1-hydroxy-2-methyl-2-(E)-butenyl 4-diphosphate + H2O in the cytosol. MECDPDH4E, no gene assigned.

Genes: k141_132_36, k141_87_17